biotin biosynthesis I in Carnobacterium maltaromaticum
Subsystem of Carnobacterium_maltaromaticum_A42_bc86__testmultiplegenomes.RAST.fbamodel (TheMEMOLab/SalmonMicrobialGenomeAtlas_SMGA), a genome-scale metabolic model of Carnobacterium maltaromaticum. It holds 6 reactions and 6 genes.
The model file names no subsystems; reactions are grouped by the subsystem or pathway that their identifiers have in BiGG, VMH, KEGG or MetaCyc, so a group may be only a fragment of its pathway.

1. 3 oxo glutaryl acp methyl ester synthase
   Malonyl-acyl-carrierprotein- + Malonyl-acp-methyl-ester <-> CO2 + ACP + 3-Ketoglutaryl-ACP-methyl-ester  (cytosol_0)
   Genes: Carnobacterium_maltaromaticum_A42_bc86__testmultiplegenomes.RAST.CDS.2556 or Carnobacterium_maltaromaticum_A42_bc86__testmultiplegenomes.RAST.CDS.2555

2. 3-oxo-glutaryl-[acp] methyl ester reductase, EC 1.1.1.100
   NADPH + H+ + 3-Ketoglutaryl-ACP-methyl-ester <-> NADP + 3-Hydroxyglutaryl-ACP-methyl-ester  (cytosol_0)
   Genes: Carnobacterium_maltaromaticum_A42_bc86__testmultiplegenomes.RAST.CDS.2557

3. RXN-11477, EC 4.2.1.59
   3-Hydroxyglutaryl-ACP-methyl-ester -> H2O + Enoylglutaryl-ACP-methyl-esters  (cytosol_0)
   Genes: Carnobacterium_maltaromaticum_A42_bc86__testmultiplegenomes.RAST.CDS.2553

4. RXN-11478, EC 1.3.1.10
   NADPH + H+ + Enoylglutaryl-ACP-methyl-esters <-> NADP + Glutaryl-ACP-methyl-esters  (cytosol_0)
   Genes: Carnobacterium_maltaromaticum_A42_bc86__testmultiplegenomes.RAST.CDS.3017 or Carnobacterium_maltaromaticum_A42_bc86__testmultiplegenomes.RAST.CDS.3018

5. 3-oxo-pimeloyl-[acp] methyl ester reductase, EC 1.1.1.100
   NADPH + H+ + 3-Ketopimeloyl-ACP-methyl-esters <-> NADP + 3-hydroxypimeloyl-ACP-methyl-esters  (cytosol_0)
   Genes: Carnobacterium_maltaromaticum_A42_bc86__testmultiplegenomes.RAST.CDS.2557

6. RXN-11481, EC 4.2.1.59
   3-hydroxypimeloyl-ACP-methyl-esters -> H2O + Enoylpimeloyl-ACP-methyl-esters  (cytosol_0)
   Genes: Carnobacterium_maltaromaticum_A42_bc86__testmultiplegenomes.RAST.CDS.2553

Genes: Carnobacterium_maltaromaticum_A42_bc86__testmultiplegenomes.RAST.CDS.2557, Carnobacterium_maltaromaticum_A42_bc86__testmultiplegenomes.RAST.CDS.2553, Carnobacterium_maltaromaticum_A42_bc86__testmultiplegenomes.RAST.CDS.3017, Carnobacterium_maltaromaticum_A42_bc86__testmultiplegenomes.RAST.CDS.3018, Carnobacterium_maltaromaticum_A42_bc86__testmultiplegenomes.RAST.CDS.2556, Carnobacterium_maltaromaticum_A42_bc86__testmultiplegenomes.RAST.CDS.2555